Naphthalene degradation - Alteromonas sp. RW2A1
KEGG pathway altr00626
Organism: Alteromonas sp. RW2A1 (Prokaryotes > Bacteria > other Gammaproteobacteria > Alteromonas)
Derived from the reference map by orthology, which does not show that the pathway is active here.
Class: Metabolism > Xenobiotics biodegradation and metabolism

## Reactions
1-Hydroxymethylnaphthalene => 1-Naphthaldehyde. 1-Hydroxymethylnaphthalene + NAD+ <=> 1-Naphthaldehyde + NADH + H+ (R06917, EC 1.1.1.1). Catalysed by S-(hydroxymethyl)glutathione dehydrogenase / alcohol dehydrogenase: BM528_14200.
(2-Naphthyl)methanol => 2-Naphthaldehyde. (2-Naphthyl)methanol + NAD+ <=> 2-Naphthaldehyde + NADH + H+ (R06927, EC 1.1.1.1). Catalysed by S-(hydroxymethyl)glutathione dehydrogenase / alcohol dehydrogenase: BM528_14200.
